One subsystem of Generated by homology with MetaCyc database (JunGeng/Microbiota-D3), a genome-scale metabolic model of Streptococcus equinus: 3 reactions and 3 genes.

- D-glyceraldehyde 3-phosphate + H+ + pyruvate => CO2 + 1-deoxy-D-xylulose 5-phosphate in the system. 1-deoxy-D-xylulose-5-phosphate synthase;1-deoxy-D-xylulose 5-phosphate synthase;1-deoxyxylulose-5-phosphate synthase (EC 2.2.1.7), encoded by WP_045797817.1.
- L-cysteine + -Cys- => L-alanine + C15812 in the system. cysteine desulfurase;L-cysteine:[protein cysteine] sulfurtransferase, encoded by WP_024343899.1 or WP_045797974.1.
- Adenylated-ThiS-Proteins + A(H2) + C15812 => AMP + an oxidized electron carrier + -Cys- + 2 H+ + C-terminal Gly-NH-CH(2)-C(O)SH residue in the system. cysteine desulfurtrase, encoded by WP_024343899.1.

Subsystem: thiazole biosynthesis II (aerobic bacteria)